# Nucleotide metabolism - Myxococcus sp. MxC21-1
KEGG pathway myx01232
Organism: Myxococcus sp. MxC21-1 (Prokaryotes > Bacteria > Myxococcota > Myxococcus)
Projected from a reference pathway through KEGG orthologs, so not all of it need apply to this organism.
Class: Pathway map

[Deoxyribonucleotide biosynthesis, ADP/GDP/CDP/UDP => dATP/dGTP/dCTP/dUTP (module M00053, complete in this genome)]
(1) ADP => dADP. dADP + Thioredoxin disulfide + H2O <=> Thioredoxin + ADP (R02017, EC 1.17.4.1). Catalysed by ribonucleoside-diphosphate reductase alpha chain: QEG98_15650, QEG98_27465; ribonucleoside-diphosphate reductase beta chain: QEG98_27470.
(2) dADP <=> dATP. ATP + dADP <=> ADP + dATP (R01137, EC 2.7.4.6). Catalysed by nucleoside-diphosphate kinase: ndk (QEG98_18995).
(3) New starting compound: GDP => dGDP. dGDP + Thioredoxin disulfide + H2O <=> GDP + Thioredoxin (R02019, EC 1.17.4.1). Catalysed by ribonucleoside-diphosphate reductase alpha chain: QEG98_15650, QEG98_27465; ribonucleoside-diphosphate reductase beta chain: QEG98_27470.
(4) dGDP <=> dGTP. ATP + dGDP <=> ADP + dGTP (R01857, EC 2.7.4.6). Catalysed by nucleoside-diphosphate kinase: ndk.
(5) New starting compound: CDP => dCDP. dCDP + Thioredoxin disulfide + H2O <=> Thioredoxin + CDP (R02024, EC 1.17.4.1). Catalysed by ribonucleoside-diphosphate reductase alpha chain: QEG98_15650, QEG98_27465; ribonucleoside-diphosphate reductase beta chain: QEG98_27470.
(6) dCDP <=> dCTP. ATP + dCDP <=> ADP + dCTP (R02326, EC 2.7.4.6). Catalysed by nucleoside-diphosphate kinase: ndk.
(7) New starting compound: UDP <=> dUDP. dUDP + Thioredoxin disulfide + H2O <=> Thioredoxin + UDP (R02018, EC 1.17.4.1). Catalysed by ribonucleoside-diphosphate reductase alpha chain: QEG98_15650, QEG98_27465; ribonucleoside-diphosphate reductase beta chain: QEG98_27470.
(8) dUDP <=> dUTP. ATP + dUDP <=> ADP + dUTP (R02331, EC 2.7.4.6). Catalysed by nucleoside-diphosphate kinase: ndk.

[Pyrimidine deoxyribonucleotide biosynthesis, UDP => dTTP (module M00938, complete in this genome)]
(1) UDP <=> dUDP. Reaction R02018 (QEG98_15650, QEG98_27465, QEG98_27470), as in step 7 of module M00053.
(2) dUDP <=> dUTP. Reaction R02331 (ndk), as in step 8 of module M00053.
(3) dUTP => dUMP. dUTP + H2O <=> dUMP + Diphosphate (R02100, EC 3.6.1.23). Catalysed by dUTP diphosphatase: dut (QEG98_11125).
(4) dUMP => dTMP. dUMP + 5,10-Methylenetetrahydrofolate <=> Dihydrofolate + dTMP (R02101, EC 2.1.1.45). Catalysed by thymidylate synthase: QEG98_32660.
(5) dTMP => dTDP. ATP + dTMP <=> ADP + dTDP (R02094, EC 2.7.4.9). Catalysed by dTMP kinase: tmk (QEG98_18275).
(6) dTDP <=> dTTP. ATP + dTDP <=> ADP + dTTP (R02093, EC 2.7.4.6). Catalysed by nucleoside-diphosphate kinase: ndk.

[Guanine ribonucleotide biosynthesis, IMP => GDP,GTP (module M00050, complete in this genome)]
(1) IMP => Xanthosine 5'-phosphate. IMP + NAD+ + H2O <=> Xanthosine 5'-phosphate + NADH + H+ (R01130, EC 1.1.1.205). Catalysed by IMP dehydrogenase: guaB (QEG98_20175).
(2) Xanthosine 5'-phosphate => GMP. ATP + Xanthosine 5'-phosphate + Ammonia <=> AMP + Diphosphate + GMP (R01230, EC 6.3.5.2). Catalysed by GMP synthase (glutamine-hydrolysing): guaA (QEG98_20165), QEG98_20445, QEG98_30925. Alternatively: ATP + Xanthosine 5'-phosphate + L-Glutamine + H2O <=> AMP + Diphosphate + GMP + L-Glutamate (R01231, EC 6.3.5.2). Catalysed by GMP synthase (glutamine-hydrolysing): guaA, QEG98_20445, QEG98_30925.
(3) GMP <=> GDP. ATP + GMP <=> ADP + GDP (R00332, EC 2.7.4.8). Catalysed by guanylate kinase: gmk (QEG98_25415).
(4) GDP <=> GTP. ATP + GDP <=> ADP + GTP (R00330, EC 2.7.4.6). Catalysed by nucleoside-diphosphate kinase: ndk.

[Pyrimidine ribonucleotide biosynthesis, UMP => UDP/UTP,CDP/CTP (module M00052, complete in this genome)]
(1) UMP <=> UDP. ATP + UMP <=> ADP + UDP (R00158, EC 2.7.4.22). Catalysed by uridylate kinase: pyrH (QEG98_29380).
(2) UDP <=> UTP. ATP + UDP <=> ADP + UTP (R00156, EC 2.7.4.6). Catalysed by nucleoside-diphosphate kinase: ndk.
(3) UTP => CTP. ATP + UTP + Ammonia <=> ADP + Orthophosphate + CTP (R00571, EC 6.3.4.2). Catalysed by CTP synthase: QEG98_06305. Alternatively: ATP + UTP + L-Glutamine + H2O <=> ADP + Orthophosphate + CTP + L-Glutamate (R00573, EC 6.3.4.2). Catalysed by CTP synthase: QEG98_06305.
(4) CTP <=> CDP. ATP + CDP <=> ADP + CTP (R00570, EC 2.7.4.6). Catalysed by nucleoside-diphosphate kinase: ndk.

[Adenine ribonucleotide degradation, AMP => Urate (module M00958, complete in this genome)]
(1) AMP => IMP. Reaction R00181. No gene is listed for this step.
(2) IMP => Inosine. IMP + H2O <=> Inosine + Orthophosphate (R01126, EC 3.1.3.5). Catalysed by 5'/3'-nucleotidase: surE (QEG98_23965); 5'-nucleotidase / UDP-sugar diphosphatase: QEG98_11795, QEG98_14095, QEG98_23390.
(3) From the substrate of step 1: AMP => Adenosine. AMP + H2O <=> Adenosine + Orthophosphate (R00183, EC 3.1.3.5). Catalysed by 5'/3'-nucleotidase: surE; 5'-nucleotidase / UDP-sugar diphosphatase: QEG98_11795, QEG98_14095, QEG98_23390.
(4) Adenosine => Inosine. Adenosine + H2O <=> Inosine + Ammonia (R01560, EC 3.5.4.4). Catalysed by adenosine deaminase: add (QEG98_08535), QEG98_16220; purine-nucleoside/S-methyl-5'-thioadenosine phosphorylase / adenosine deaminase: pgeF (QEG98_16035).
(5) Inosine <=> Hypoxanthine. Inosine + Orthophosphate <=> Hypoxanthine + alpha-D-Ribose 1-phosphate (R01863, EC 2.4.2.1). Catalysed by purine-nucleoside phosphorylase: deoD (QEG98_12165); purine-nucleoside/S-methyl-5'-thioadenosine phosphorylase / adenosine deaminase: pgeF.
(6) Hypoxanthine => Xanthine. Hypoxanthine + NAD+ + H2O <=> Xanthine + NADH + H+ (R01768, EC 1.17.1.4). Catalysed by xanthine dehydrogenase small subunit: xdhA (QEG98_16850); xanthine dehydrogenase large subunit: QEG98_16840.
(7) Xanthine => Urate. Xanthine + NAD+ + H2O <=> Urate + NADH + H+ (R02103, EC 1.17.1.4). Catalysed by xanthine dehydrogenase small subunit: xdhA; xanthine dehydrogenase large subunit: QEG98_16840.

[Adenine ribonucleotide biosynthesis, IMP => ADP,ATP (module M00049, complete in this genome)]
(1) IMP => N6-(1,2-Dicarboxyethyl)-AMP. GTP + IMP + L-Aspartate <=> GDP + Orthophosphate + N6-(1,2-Dicarboxyethyl)-AMP (R01135, EC 6.3.4.4). Catalysed by adenylosuccinate synthase: QEG98_13875.
(2) N6-(1,2-Dicarboxyethyl)-AMP => AMP. N6-(1,2-Dicarboxyethyl)-AMP <=> Fumarate + AMP (R01083, EC 4.3.2.2). Catalysed by adenylosuccinate lyase: purB (QEG98_11150).
(3) AMP <=> ADP. ATP + AMP <=> 2 ADP (R00127, EC 2.7.4.3). Catalysed by adenylate kinase: QEG98_17805.
(4) ADP <=> ATP. ATP + NDP <=> ADP + Nucleoside triphosphate (R00331, EC 2.7.4.6). Catalysed by nucleoside-diphosphate kinase: ndk.

[Guanine ribonucleotide degradation, GMP => Urate (module M00959, complete in this genome)]
(1) GMP => Guanosine. GMP + H2O <=> Guanosine + Orthophosphate (R01227, EC 3.1.3.5). Catalysed by 5'/3'-nucleotidase: surE; 5'-nucleotidase / UDP-sugar diphosphatase: QEG98_11795, QEG98_14095, QEG98_23390.
(2) Guanosine <=> Guanine. Guanosine + Orthophosphate <=> Guanine + alpha-D-Ribose 1-phosphate (R02147, EC 2.4.2.1). Catalysed by purine-nucleoside phosphorylase: deoD; purine-nucleoside/S-methyl-5'-thioadenosine phosphorylase / adenosine deaminase: pgeF.
(3) Guanine => Xanthine. Guanine + H2O <=> Xanthine + Ammonia (R01676, EC 3.5.4.3). Catalysed by guanine deaminase: QEG98_29750.
(4) Xanthine => Urate. Reaction R02103 (xdhA, QEG98_16840), as in step 7 of module M00958.

[Further reactions]
Adenine <=> AMP. AMP + Diphosphate <=> Adenine + 5-Phospho-alpha-D-ribose 1-diphosphate (R00190, EC 2.4.2.7). Catalysed by adenine phosphoribosyltransferase: QEG98_29430.
Hypoxanthine => IMP. IMP + Diphosphate <=> Hypoxanthine + 5-Phospho-alpha-D-ribose 1-diphosphate (R01132, EC 2.4.2.8). Catalysed by hypoxanthine phosphoribosyltransferase: hpt (QEG98_27510).
dGTP => Deoxyguanosine. dGTP + H2O <=> Deoxyguanosine + Triphosphate (R01856, EC 3.1.5.1). Catalysed by dGTPase: dgt (QEG98_28535).
dGMP => Deoxyguanosine. dGMP + H2O <=> Deoxyguanosine + Orthophosphate (R01968, EC 3.1.3.5). Catalysed by 5'/3'-nucleotidase: surE; 5'-nucleotidase / UDP-sugar diphosphatase: QEG98_11795, QEG98_14095, QEG98_23390.
Deoxyguanosine <=> Guanine. Deoxyguanosine + Orthophosphate <=> Guanine + 2-Deoxy-D-ribose 1-phosphate (R01969, EC 2.4.2.1). Catalysed by purine-nucleoside phosphorylase: deoD.
Guanine => GMP. GMP + Diphosphate <=> Guanine + 5-Phospho-alpha-D-ribose 1-diphosphate (R01229, EC 2.4.2.8). Catalysed by hypoxanthine phosphoribosyltransferase: hpt.
dGMP <=> dGDP. ATP + dGMP <=> ADP + dGDP (R02090, EC 2.7.4.8). Catalysed by guanylate kinase: gmk.
Uracil => UMP. UMP + Diphosphate <=> Uracil + 5-Phospho-alpha-D-ribose 1-diphosphate (R00966, EC 2.4.2.9). Catalysed by uracil phosphoribosyltransferase: upp (QEG98_00615), QEG98_27515.
UMP => Uridine. UMP + H2O <=> Uridine + Orthophosphate (R00963, EC 3.1.3.5). Catalysed by 5'/3'-nucleotidase: surE; 5'-nucleotidase / UDP-sugar diphosphatase: QEG98_11795, QEG98_14095, QEG98_23390.
Uridine => UMP. ATP + Uridine <=> ADP + UMP (R00964, EC 2.7.1.48). Catalysed by uridine kinase: udk (QEG98_22205).
Uridine => UMP. GTP + Uridine <=> GDP + UMP (R00968, EC 2.7.1.48). Catalysed by uridine kinase: udk.
CMP => Cytidine. CMP + H2O <=> Cytidine + Orthophosphate (R00511, EC 3.1.3.5). Catalysed by 5'/3'-nucleotidase: surE; 5'-nucleotidase / UDP-sugar diphosphatase: QEG98_11795, QEG98_14095, QEG98_23390.
Cytidine => CMP. ATP + Cytidine <=> ADP + CMP (R00513, EC 2.7.1.48). Catalysed by uridine kinase: udk.
CMP <=> CDP. ATP + CMP <=> ADP + CDP (R00512, EC 2.7.4.25). Catalysed by CMP/dCMP kinase: cmk (QEG98_21550).
Cytidine => CMP. GTP + Cytidine <=> GDP + CMP (R00517, EC 2.7.1.48). Catalysed by uridine kinase: udk.
Cytidine => Uridine. Cytidine + H2O <=> Uridine + Ammonia (R01878, EC 3.5.4.5). Catalysed by cytidine deaminase: QEG98_31315.
dCMP => dUMP. dCMP + H2O <=> dUMP + Ammonia (R01663, EC 3.5.4.12). Catalysed by dCMP deaminase: QEG98_21585.
dUMP => dUDP. ATP + dUMP <=> ADP + dUDP (R02098, EC 2.7.4.9). Catalysed by dTMP kinase: tmk.
dUMP => Deoxyuridine. dUMP + H2O <=> Deoxyuridine + Orthophosphate (R02102, EC 3.1.3.5). Catalysed by 5'/3'-nucleotidase: surE; 5'-nucleotidase / UDP-sugar diphosphatase: QEG98_11795, QEG98_14095, QEG98_23390.
Deoxyuridine => dUMP. ATP + Deoxyuridine <=> ADP + dUMP (R02099, EC 2.7.1.21). Catalysed by thymidine kinase: QEG98_27520.
dCMP => Deoxycytidine. dCMP + H2O <=> Deoxycytidine + Orthophosphate (R01664, EC 3.1.3.5). Catalysed by 5'/3'-nucleotidase: surE; 5'-nucleotidase / UDP-sugar diphosphatase: QEG98_11795, QEG98_14095, QEG98_23390.
Deoxycytidine => dCMP. ATP + Deoxycytidine <=> ADP + dCMP (R01666, EC 2.7.1.74). Catalysed by deoxyadenosine/deoxycytidine kinase: QEG98_13725, QEG98_17860.
dCMP <=> dCDP. ATP + dCMP <=> ADP + dCDP (R01665, EC 2.7.4.25). Catalysed by CMP/dCMP kinase: cmk.
Deoxycytidine => Deoxyuridine. Deoxycytidine + H2O <=> Deoxyuridine + Ammonia (R02485, EC 3.5.4.5). Catalysed by cytidine deaminase: QEG98_31315.
dTMP => Thymidine. dTMP + H2O <=> Thymidine + Orthophosphate (R01569, EC 3.1.3.5). Catalysed by 5'/3'-nucleotidase: surE; 5'-nucleotidase / UDP-sugar diphosphatase: QEG98_11795, QEG98_14095, QEG98_23390.
Thymidine => dTMP. ATP + Thymidine <=> ADP + dTMP (R01567, EC 2.7.1.21). Catalysed by thymidine kinase: QEG98_27520.
dTTP => dTMP. dTTP + H2O <=> dTMP + Diphosphate (R11323, EC 3.6.1.9, 3.6.1.-). Catalysed by nucleoside triphosphate diphosphatase: mazG (QEG98_25600); nucleoside triphosphate pyrophosphatase: QEG98_14000.
Adenosine <=> Adenine. Adenosine + Orthophosphate <=> Adenine + alpha-D-Ribose 1-phosphate (R01561, EC 2.4.2.1). Catalysed by purine-nucleoside phosphorylase: deoD; purine-nucleoside/S-methyl-5'-thioadenosine phosphorylase / adenosine deaminase: pgeF.
Xanthine => Xanthosine 5'-phosphate. Xanthosine 5'-phosphate + Diphosphate <=> Xanthine + 5-Phospho-alpha-D-ribose 1-diphosphate (R02142, EC 2.4.2.8). Catalysed by hypoxanthine phosphoribosyltransferase: hpt.
Xanthosine 5'-phosphate => Xanthosine. Xanthosine 5'-phosphate + H2O <=> Xanthosine + Orthophosphate (R02719, EC 3.1.3.5). Catalysed by 5'/3'-nucleotidase: surE; 5'-nucleotidase / UDP-sugar diphosphatase: QEG98_11795, QEG98_14095, QEG98_23390.
Xanthosine <=> Xanthine. Xanthosine + Orthophosphate <=> Xanthine + alpha-D-Ribose 1-phosphate (R02297, EC 2.4.2.1). Catalysed by purine-nucleoside phosphorylase: deoD.
ATP => AMP. ATP + H2O <=> AMP + Diphosphate (R00087, EC 3.6.1.9). Catalysed by nucleoside triphosphate diphosphatase: mazG.
GTP => GMP. GTP + H2O <=> GMP + Diphosphate (R00426, EC 3.6.1.9). Catalysed by nucleoside triphosphate diphosphatase: mazG.
UTP => UMP. UTP + H2O <=> UMP + Diphosphate (R00662, EC 3.6.1.9, 3.6.1.-). Catalysed by nucleoside triphosphate diphosphatase: mazG; nucleoside triphosphate pyrophosphatase: QEG98_14000.
CTP => CMP. CTP + H2O <=> CMP + Diphosphate (R00515, EC 3.6.1.9, 3.6.1.-). Catalysed by nucleoside triphosphate diphosphatase: mazG; nucleoside triphosphate pyrophosphatase: QEG98_14000.
XTP => Xanthosine 5'-phosphate. XTP + H2O <=> Xanthosine 5'-phosphate + Diphosphate (R02720, EC 3.6.1.66). Catalysed by XTP/dITP diphosphohydrolase: rdgB (QEG98_10740).
dIDP <=> dITP. ATP + dIDP <=> ADP + dITP (R03530, EC 2.7.4.6). Catalysed by nucleoside-diphosphate kinase: ndk.
dITP => 2'-Deoxyinosine 5'-phosphate. dITP + H2O <=> 2'-Deoxyinosine 5'-phosphate + Diphosphate (R03531, EC 3.6.1.66). Catalysed by XTP/dITP diphosphohydrolase: rdgB.
2'-Deoxyinosine 5'-phosphate => Deoxyinosine. 2'-Deoxyinosine 5'-phosphate + H2O <=> Deoxyinosine + Orthophosphate (R12958, EC 3.1.3.5). Catalysed by 5'/3'-nucleotidase: surE; 5'-nucleotidase / UDP-sugar diphosphatase: QEG98_11795, QEG98_14095, QEG98_23390.
Deoxyinosine <=> Hypoxanthine. Deoxyinosine + Orthophosphate <=> Hypoxanthine + 2-Deoxy-D-ribose 1-phosphate (R02748, EC 2.4.2.1). Catalysed by purine-nucleoside phosphorylase: deoD.
IDP <=> ITP. ATP + IDP <=> ADP + ITP (R00722, EC 2.7.4.6). Catalysed by nucleoside-diphosphate kinase: ndk.
dAMP <=> dADP. ATP + dAMP <=> ADP + dADP (R01547, EC 2.7.4.3). Catalysed by adenylate kinase: QEG98_17805.
dAMP => Deoxyadenosine. dAMP + H2O <=> Deoxyadenosine + Orthophosphate (R02088, EC 3.1.3.5). Catalysed by 5'/3'-nucleotidase: surE; 5'-nucleotidase / UDP-sugar diphosphatase: QEG98_11795, QEG98_14095, QEG98_23390.
Deoxyadenosine => dAMP. ATP + Deoxyadenosine <=> ADP + dAMP (R02089, EC 2.7.1.76). Catalysed by deoxyadenosine/deoxycytidine kinase: QEG98_13725, QEG98_17860.
Deoxyadenosine => Deoxyinosine. Deoxyadenosine + H2O <=> Deoxyinosine + Ammonia (R02556, EC 3.5.4.4). Catalysed by adenosine deaminase: add, QEG98_16220.
Deoxyadenosine <=> Adenine. Deoxyadenosine + Orthophosphate <=> Adenine + 2-Deoxy-D-ribose 1-phosphate (R02557, EC 2.4.2.1). Catalysed by purine-nucleoside phosphorylase: deoD.

[Modules complete in this genome]
Adenine ribonucleotide biosynthesis, IMP => ADP,ATP (M00049)
Guanine ribonucleotide biosynthesis, IMP => GDP,GTP (M00050)
Pyrimidine ribonucleotide biosynthesis, UMP => UDP/UTP,CDP/CTP (M00052)
Deoxyribonucleotide biosynthesis, ADP/GDP/CDP/UDP => dATP/dGTP/dCTP/dUTP (M00053)
Pyrimidine deoxyribonucleotide biosynthesis, UDP => dTTP (M00938)
Guanine ribonucleotide degradation, GMP => Urate (M00959)
Adenine ribonucleotide degradation, AMP => Urate (M00958)
